One subsystem of 1415775.6 (emmamglass/Bacterial_Pathogens_GENRE_Database), a genome-scale metabolic model of Clostridium baratii str. Sullivan: 24 reactions and 29 genes.
The model file names no subsystems; reactions are grouped by the subsystem or pathway that their identifiers have in BiGG, VMH, KEGG or MetaCyc, so a group may be only a fragment of its pathway.
The model names genes by KEGG entries, such as cbv:U729_154. These are probably homologs, not this organism's own genes.

reaction | equation | compartment | EC | gene rule | PMID
Homoserine O-Succinyltransferase | Succinyl-CoA + L-Homoserine => O-Succinyl-L-homoserine + CoA | cytosol | 2.3.1.46 | cbv:U729_154 | -
Acetyl-CoA:L-homoserine O-acetyltransferase | Acetyl-CoA + L-Homoserine => O-Acetyl-L-homoserine + CoA | cytosol | 2.3.1.31 | cbv:U729_154 | -
O-Acetyl-L-Homoserine:Hydrogen Sulfide S-(3-Amino-3-Carboxypropyl)Transferase | H2S + O-Acetyl-L-homoserine => Acetate + Homocysteine | cytosol | 2.5.1.49, 4.2.99.10 | cbv:U729_1445 or aeq:AEQU_1955 or bmet:BMMGA3_03030 | -
5-Methyltetrahydrofolate:L-homocysteine S-methyltransferase | Homocysteine + 5-Methyltetrahydrofolate <=> L-Methionine + Tetrahydrofolate | cytosol | 2.1.1.13 | cbv:U729_1924 or eel:EUBELI_01383 | -
L-Methionine methanethiol-lyase (deaminating) | H2O + L-Methionine => MTTL + NH3 + 2-Oxobutyrate | cytosol | 4.4.1.11 | cbi:CLJ_B0032 or fva:FV113G1_21160 | -
Methionine Adenosyltransferase | H2O + ATP + L-Methionine => Phosphate + PPi + S-Adenosyl-L-methionine + H+ | cytosol | 2.5.1.6 | cbv:U729_1646 | -
DNA (cytosine-5-)-methyltransferase | DNA cytosine + S-Adenosyl-L-methionine <=> DNA 5-methylcytosine + S-Adenosyl-homocysteine + H+ | cytosol | 2.1.1.37 | mani:DP067_03585 or ank:AnaeK_3948 | -
S-Adenosyl-L-homocysteine homocysteinylribohydrolase | H2O + S-Adenosyl-homocysteine <=> S-Ribosylhomocysteine + Adenine | cytosol | 3.2.2.9 | cbv:U729_912 or cbv:U729_1449 | -
5'-methylthioadenosine nucleosidase | 5-Methylthioadenosine + H2O <=> 5-Methylthio-D-ribose + Adenine | cytosol | 3.2.2.16, 3.2.2.9 | cbv:U729_912 or cbv:U729_1449 | -
S-(5-deoxy-D-ribos-5-yl)-L-homocysteine homocysteine-lyase[(4S)-4,5-dihydroxypentan-2,3-dione-forming] | S-Ribosylhomocysteine => N-(3-Oxododecanoyl)homoserine lactone + Homocysteine | cytosol | 4.4.1.21 | cbv:U729_1922 | -
ADENOSYLHOMOCYSTEINASE-RXN | H2O + S-Adenosyl-homocysteine <=> Homocysteine + Adenosine | cytosol | 3.3.1.1 | stl:stu0293 | -
2-keto-4-methylthiobutyrate transamination | 4-methylthio 2-oxobutyrate + L-Glutamate <=> 2-Oxoglutarate + L-Methionine | cytosol | 2.6.1.5, 2.6.1.57 | mdv:C5Q96_00430 | -
L-Cysteate:2-oxoglutarate aminotransferase | 2-Oxoglutarate + L-Cysteate <=> 3-Sulfopyruvate + L-Glutamate | cytosol | 2.6.1.1 | cbv:U729_82 | -
3-Sulfino-L-Alanine:2-Oxoglutarate Aminotransferase | 2-Oxoglutarate + 3-Sulfinoalanine <=> 3-Sulfinopyruvate + L-Glutamate | cytosol | 2.6.1.1 | cbv:U729_82 | -
CGT | Mercaptopyruvate + L-Glutamate <=> 2-Oxoglutarate + L-Cysteine | cytosol | 2.6.1.1, 2.6.1.3 | cbv:U729_82 | -
L-Cysteine Hydrogen-Sulfide-Lyase (Deaminating; Pyruvate-Forming) | H2O + L-Cysteine => NH3 + Pyruvate + H+ + H2S | cytosol | 4.1.99.1, 4.4.1.1, 4.4.1.28 | cbv:U729_915 or cbv:U729_1004 or mig:Metig_0767 or fpe:Ferpe_0257 | -
L-Cystine L-Cysteine-Lyase (Deaminating) | L-Cystine + H2O <=> Thiocysteine + NH3 + Pyruvate | cytosol | 4.4.1.1, 4.4.1.8 | cbv:U729_915 or cbv:U729_1004 or fpe:Ferpe_0257 | -
Cysteine Synthase | H2S + O-Acetyl-L-serine => Acetate + L-Cysteine | cytosol | 2.5.1.47, 2.5.1.65 | pfla:Pflav_073950 or cbv:U729_359 | -
L-Cysteine:Nad+ Oxidoreductase | NAD + 2 L-Cysteine <=> NADH + H+ + L-Cystine | cytosol | 1.8.1.6 | - | -
3-Sulfino-L-alanine 4-carboxy-lyase | 3-Sulfinoalanine + H+ <=> Sulfur dioxide + L-Alanine | cytosol | 4.1.1.12 | cbv:U729_1867 | -
Beta-cystathionase | (2R)-2-azaniumyl-4-{[(2R)-2-azaniumyl-2-carboxylatoethyl]sulfanyl}butanoate + H2O => Homocysteine + NH3 + Pyruvate | cytosol | 4.4.1.8 | cbv:U729_915 or cbv:U729_1004 or fpe:Ferpe_0257 | -
Serine Acetyltransferase | Acetyl-CoA + L-Serine <=> O-Acetyl-L-serine + CoA | cytosol | 2.3.1.30 | cbv:U729_358 | -
L-Serine hydro-lyase (deaminating) | L-Serine <=> Dehydroalanine + H2O | cytosol | 4.3.1.17 | cbv:U729_391 or cbv:U729_390 | -
3-Mercaptolactate:NAD+ oxidoreductase | 3-Mercaptolactate + NAD <=> NADH + H+ + Mercaptopyruvate | cytosol | 1.1.1.27 | cbv:U729_878 or cbv:U729_2036 | -

Subsystem: Cysteine and methionine metabolism